AGORA2 Escherichia coli EC1845: Alanine and aspartate metabolism
Organism: Escherichia coli EC1845
14 reactions and 19 genes.

reaction | equation | compartment | EC | gene rule | PMID
ALAR: Alanine Racemase | L-alanine <-> D-alanine | cytosol | 5.1.1.1 | 1005540.3.1522.peg or 1005540.3.4803.peg | -
ALAALA: D-alanine--D-alanine ligase (EC 6.3.2.4) | 2 D-alanine + ATP -> ADP + D-Alanyl-D-alanine + H+ + phosphate | cytosol | 6.3.2.4 | - | -
DAAD: D-Amino acid dehydrogenase | D-alanine + FAD + H2O -> FADH2 + Ammonium + Pyruvate | cytosol | 1.4.99.1 | ECEC1845_RS17600 or WP_001266908.1 | -
NACASPAH: N-Acetyl-L-Aspartate Amidohydrolase | N-acetyl-L-aspartate(2-) + H2O -> Acetate + L-aspartate | cytosol | 3.5.1.15 | ECEC1845_RS14430 | -
ARGSS: Argininosuccinate Synthase | L-aspartate + ATP + L-citrulline -> AMP + N(omega)-(L-Arginino)succinate + H+ + Diphosphate | cytosol | 6.3.4.5 | 1005540.3.3837_23.peg | -
ARGSL: Argininosuccinate Lyase | N(omega)-(L-Arginino)succinate <-> L-arginine + Fumarate | cytosol | 4.3.2.1 | 1005540.3.1451_25.peg or 1005540.3.4698_26.peg | -
ASNS1: Asparagine Synthase (Glutamine-Hydrolysing) | L-aspartate + ATP + L-glutamine + H2O -> AMP + L-asparagine + L-glutamate + H+ + Diphosphate | cytosol | 6.3.5.4 | 1005540.3.694_11.peg | -
ASPNH4L: L Aspartate ammonia ligase ADP forming | L-aspartate + ATP + Ammonium <-> ADP + L-asparagine + H+ + phosphate | cytosol | - | ECEC1845_RS07555 | -
HAGAT: L-Asparagine:hydroxylamine gamma-aspartyltransferase | L-asparagine + H+ + Hydroxylamine <-> L-Aspartylhydroxamate + Ammonium | cytosol | - | WP_000785835.1 | -
r0127: L-Asparagine Amidohydrolase / Cyanoamino Acid Metabolism / Nitrogen Metabolism Ec:3.5.1.1 Ec:3.5.1.38 | L-asparagine + H2O -> L-aspartate + Ammonium | cytosol | 3.5.1.38 | 1005540.3.2154_16.peg or 1005540.3.3619_15.peg | -
ASNS2: asparagine synthetase | L-aspartate + ATP + Ammonium -> AMP + L-asparagine + H+ + Diphosphate | cytosol | 6.3.1.1 | 1005540.3.4479.peg | -
ASPT: L-aspartase | L-aspartate -> Fumarate + Ammonium | cytosol | 4.3.1.1 | WP_000069437.1 or ECEC1845_RS01685 | -
ASPTA: Aspartate Transaminase | 2-Oxoglutarate + L-aspartate <-> L-glutamate + Oxaloacetate | cytosol | 2.6.1.1 | 1005540.3.1001.peg | -
THAAL: threo-3-hydroxy-L-aspartate ammonia-lyase | threo-3-Hydroxy-L-aspartate <-> Ammonium + Oxaloacetate | cytosol | - | WP_000695037.1 or ECEC1845_RS21425 | -